Vitamin B2 metabolism in Eubacterium sp 14 2
Subsystem of AGORA2 Eubacterium sp 14 2, a genome-scale metabolic model of Eubacterium sp 14 2, version 2.01. It holds 10 reactions and 10 genes.

reaction | equation | compartment | EC | gene rule | PMID
DB4PS: 3,4-Dihydroxy-2-butanone-4-phosphate synthase | D-ribulose 5-phosphate(2-) => 3,4-dihydroxy-2-butanone 4-phosphate + Formate + H+ | cytosol | 4.1.99.12 | C805_RS09670 and C805_RS09670 | -
RBFSa: riboflavin synthase | 4-(1-D-Ribitylamino)-5-aminouracil + 3,4-dihydroxy-2-butanone 4-phosphate => 6,7-Dimethyl-8-(1-D-ribityl)lumazine + 2 H2O + phosphate | cytosol | 2.5.1.9 | C805_RS09675 | -
RBFSb: riboflavin synthase | 2 6,7-Dimethyl-8-(1-D-ribityl)lumazine => 4-(1-D-Ribitylamino)-5-aminouracil + Riboflavin | cytosol | 2.5.1.9 | C805_RS09665 | -
RBFK: Riboflavin Kinase | ATP + Riboflavin => ADP + FMN + H+ | cytosol | 2.7.1.26 | C805_RS16740 and C805_RS16740 | -
FMNAT: FMN Adenylyltransferase | ATP + FMN + H+ => FAD + Diphosphate | cytosol | 2.7.7.2 | C805_RS16740 and C805_RS16740 | -
GTPCII: GTP cyclohydrolase II | GTP + 3 H2O => 2,5-Diamino-6-hydroxy-4-(5-phosphoribosylamino)-pyrimidine + Formate + 2 H+ + Diphosphate | cytosol | 3.5.4.25 | C805_RS09670 | -
DHPPDA: diaminohydroxyphosphoribosylaminopyrimidine deaminase | 2,5-Diamino-6-hydroxy-4-(5-phosphoribosylamino)-pyrimidine + H2O + H+ => 5-Amino-6-(5-phosphoribosylamino)uracil + Ammonium | cytosol | 3.5.4.26 | C805_RS09660 and C805_RS09660 | -
APRAUR: 5-amino-6-(5-phosphoribosylamino)uracil reductase | 5-Amino-6-(5-phosphoribosylamino)uracil + H+ + NADPH => 5-Amino-6-(5-phosphoribitylamino)uracil + NADP+ | cytosol | 1.1.1.193 | C805_RS09660 | -
GTPDPK: GTP diphosphokinase | ATP + GTP => AMP + Guanosine 3-diphosphate 5-triphosphate + H+ | cytosol | 2.7.6.5 | C805_RS10665 or (C805_RS21370 or C805_RS19805 or C805_RS18715) | -
NTD5_a: 5-Nucleotidase (dTMP) | H2O + NMN => phosphate + N-Ribosylnicotinamide | cytosol | 3.1.3.35, 3.1.3.5, 3.1.3.89 | C805_RS07760 | -